One subsystem of AGORA2 Yersinia enterocolitica IP 10393, a genome-scale metabolic model of Yersinia enterocolitica IP 10393, version 2.01: 5 reactions and 7 genes.

1. Propanoate:CoA ligase (AMP-forming) irreversible
   ATP + H+ + Propionate → Propinol adenylate + Diphosphate  (cytosol)
   Genes: D322_RS00955 or WP_005156732.1

2. Propinol Adenylate:Coa Ligase (AMP-Forming) Ec:6.2.1.17 Ec:6.2.1.1
   Propinol adenylate + CoA ⇌ AMP + H+ + Propanoyl-CoA  (cytosol)
   Genes: D322_RS00955 or WP_005156732.1

3. ATP:(R)-Glycerate 3-Phosphotransferase Ec:2.7.1.31
   ATP + D-glycerate → 3-Phospho-D-glycerate + ADP + H+  (cytosol)
   Genes: (WP_005156516.1 or D322_RS00665) or (WP_005165910.1 or D322_RS10385)

4. Isocitrate:NADP+ Oxidoreductase (Decarboxylating) Ec:1.1.1.42
   Isocitrate + NADP+ ⇌ oxalatosuccinate(3-) + H+ + NADPH  (cytosol)
   Genes: D322_RS09200

5. Oxalosuccinate:NADP+ Oxidoreductase (Decarboxylating) Ec:1.1.1.42
   oxalatosuccinate(3-) + H+ → 2-Oxoglutarate + CO2  (cytosol)
   Genes: D322_RS09200

Subsystem: Unassigned